Galactose metabolism in an organism or community that the file does not name
Subsystem of Leaf61 (apachecolab/GEM-Generation-Pipeline), a genome-scale metabolic model of an organism or community that the file does not name. It holds 8 reactions and 10 genes.

1. Galactonate dehydratase, EC 4.2.1.140, 4.2.1.6
   D-Galactonate -> 2-Dehydro-3-deoxy-D-galactonate + H_2O  (cytosol)
   Genes: WP_056141028.1

2. 2-dehydro-3-deoxygalactonokinase, EC 2.7.1.178, 2.7.1.58
   2-Dehydro-3-deoxy-D-galactonate + ATP -> 2-Dehydro-3-deoxy-D-galactonate 6-phosphate + ADP + H+  (cytosol)
   Genes: WP_056141044.1

3. 2-dehydro-3-deoxy-6-phosphogalactonate aldolase, EC 4.1.2.21, 4.1.2.55
   2-Dehydro-3-deoxy-D-galactonate 6-phosphate <-> Glyceraldehyde 3-phosphate + Pyruvate  (cytosol)
   Genes: WP_056141042.1

4. Tagatose-bisphosphate aldolase, EC 4.1.2.40
   D-Tagatose 1,6-biphosphate <-> Dihydroxyacetone phosphate + Glyceraldehyde 3-phosphate  (cytosol)
   Genes: WP_056140197.1

5. B-galactosidase, EC 3.2.1.108, 3.2.1.23
   H_2O + Lactose -> D-Galactose + D-Glucose  (cytosol)
   Genes: WP_056138014.1 or WP_056141858.1 or WP_056144907.1

6. UTP-glucose-1-phosphate uridylyltransferase (irreversible), EC 2.7.7.64, 2.7.7.9
   D-Glucose 1-phosphate + H+ + UTP -> Diphosphate + UDPglucose  (cytosol)

7. UDPglucose 4-epimerase, EC 5.1.3.2
   UDPglucose <-> UDPgalactose  (cytosol)
   Genes: WP_056139082.1 or WP_056146100.1 or WP_156368725.1

8. Galactitol-1-phosphate dehydrogenase, EC 1.1.1.251
   Galactitol 1-phosphate + NAD+ <-> H+ + NADH + D-Tagatose 6-phosphate  (cytosol)

Genes: WP_056141044.1, WP_056141042.1, WP_056141028.1, WP_056138014.1, WP_056141858.1, WP_056144907.1, WP_056140197.1, WP_056139082.1, WP_056146100.1, WP_156368725.1